One subsystem of iHL622 (Lactobacillus_reuteri_MM41A_GEM), a genome-scale metabolic model of Limosilactobacillus reuteri MM4-1A: 16 reactions and 16 genes.
The model file names no subsystems; reactions are grouped by the subsystem or pathway that their identifiers have in BiGG, VMH, KEGG or MetaCyc, so a group may be only a fragment of its pathway.

1. Aspartate kinase, EC 2.7.2.4
   L-Aspartate + ATP <=> 4-Phospho-L-aspartate + ADP  (cytosol)
   Genes: MBLCLPDI_00693 or MBLCLPDI_00693

2. Aspartate-semialdehyde dehydrogenase, EC 1.2.1.11
   L-Aspartate 4-semialdehyde + NADP+ + Phosphate <=> 4-Phospho-L-aspartate + H+ + NADPH  (cytosol)
   Genes: MBLCLPDI_00700 or MBLCLPDI_00700

3. L-allo-threonine dehydrogenase, EC 1.1.1.381
   L-Allo-threonine + NADP+ <=> L-2-Amino-3-oxobutanoate + H+ + NADPH  (cytosol)
   Genes: MBLCLPDI_00742

4. L-2-amino-3-oxobutanoate decarboxylation (spontaneous), EC 1.1.1.381
   L-2-Amino-3-oxobutanoate + H+ => Aminoacetone + CO2  (cytosol)

5. Aminopropanol dehydrogenase reversible, EC 1.1.1.75, 2.3.1.37
   Aminoacetone + H+ + NADH <=> 1-Aminopropan-2-ol + NAD+  (cytosol)
   Genes: MBLCLPDI_02000

6. Homoserine dehydrogenase (NADPH), EC 1.1.1.3
   L-Homoserine + NADP+ <=> L-Aspartate 4-semialdehyde + H+ + NADPH  (cytosol)
   Genes: check_rea_notes_for_genes_missing

7. Dihydrodipicolinate synthase
   L-Aspartate 4-semialdehyde + Pyruvate => 2,3-Dihydrodipicolinate + 2 H2O + H+  (cytosol)
   Genes: MBLCLPDI_00697 or MBLCLPDI_00697

8. Dihydrodipicolinate reductase (NADPH), EC 1.3.1.26
   2,3-Dihydrodipicolinate + H+ + NADPH => NADP+ + 2,3,4,5-Tetrahydrodipicolinate  (cytosol)
   Genes: MBLCLPDI_00698

9. tetrahydropicolinate succinylase, EC 2.3.1.117
   H2O + Succinyl-CoA + 2,3,4,5-Tetrahydrodipicolinate => CoA + N-Succinyl-2-L-amino-6-oxoheptanedioate  (cytosol)
   Genes: MBLCLPDI_00695

10. Succinyldiaminopimelate transaminase, EC 2.6.1.17
   2-Oxoglutarate + N-Succinyl-LL-2,6-diaminoheptanedioate <=> L-Glutamate + N-Succinyl-2-L-amino-6-oxoheptanedioate  (cytosol)
   Genes: (MBLCLPDI_00215 or MBLCLPDI_00215 or MBLCLPDI_00215 or MBLCLPDI_00215 or check_rea_notes_for_genes_missing) or MBLCLPDI_00378

11. succinyl-diaminopimelate desuccinylase, EC 3.5.1.18
   H2O + N-Succinyl-LL-2,6-diaminoheptanedioate => LL-2,6-Diaminoheptanedioate + Succinate  (cytosol)
   Genes: (MBLCLPDI_00206 or MBLCLPDI_00408) or (MBLCLPDI_00408 or MBLCLPDI_00206)

12. diaminopimelate epimerase, EC 5.1.1.7
   LL-2,6-Diaminoheptanedioate <=> Meso-2,6-Diaminoheptanedioate  (cytosol)
   Genes: MBLCLPDI_00692

13. Diaminopimelate decarboxylase, EC 4.1.1.20
   Meso-2,6-Diaminoheptanedioate + H+ => CO2 + L-Lysine  (cytosol)
   Genes: MBLCLPDI_00694

14. lysine decarboxylase, EC 4.1.1.18
   H+ + L-Lysine => 1,5-Diaminopentane + CO2  (cytosol)
   Genes: MBLCLPDI_01544

15. Threonine aldolase, EC 4.1.2.48, 4.1.2.5
   L-Threonine => Acetaldehyde + Glycine  (cytosol)
   Genes: MBLCLPDI_00504 or check_rea_notes_for_genes_missing

16. L-allo-Threonine Aldolase
   L-Allo-threonine => Acetaldehyde + Glycine  (cytosol)
   Genes: MBLCLPDI_00504 or check_rea_notes_for_genes_missing

Subsystem: Threonine and Lysine Metabolism